ubiquinol-9 biosynthesis (prokaryotic) in Theobroma cacao
Subsystem of Theobroma_cacao_SEED_model (dengxiao01/model_contorl), a genome-scale metabolic model of Theobroma cacao. It holds 4 reactions and 2 genes.
The model file names no subsystems; reactions are grouped by the subsystem or pathway that their identifiers have in BiGG, VMH, KEGG or MetaCyc, so a group may be only a fragment of its pathway.

- O2 + 2 H+ + 2-methoxy-6-(all-trans-nonaprenyl)phenol => H2O + 2-methoxy-6-all trans-nonaprenyl-1,4-benzoquinol in the mitochondria_0. RXN-9241 (EC 1.14.3.-), encoded by unknown gene.
- S-Adenosyl-L-methionine + 2-methoxy-6-all trans-nonaprenyl-1,4-benzoquinol => S-Adenosyl-homocysteine + H+ + 2-methoxy-3-methyl-6-all-trans-nonaprenyl-1,4-benzoquinol in the mitochondria_0. RXN-9242 (EC 2.1.1.201), encoded by Thecc1EG040806t1.
- S-Adenosyl-L-methionine + 3-demethylubiquinol-9 <=> S-Adenosyl-homocysteine + H+ + 2,3-dimethoxy-5-methyl-6-[(2E,6E,10E,14E,18E,22E,26E,30E)-3,7,11,15,19,23,27,31,35-nonamethylhexatriaconta-2,6,10,14,18,22,26,30,34-nonaen-1-yl]benzene-1,4-diol in the mitochondria_0. 3 Demethylubiquinone 9 3 O methyltransferase m0 (EC 2.1.1.64), encoded by Thecc1EG001817t1.
- NADH + O2 + H+ + 2-methoxy-3-methyl-6-all-trans-nonaprenyl-1,4-benzoquinol <=> H2O + NAD + 3-demethylubiquinol-9 in the mitochondria_0. RXN-9243 (EC 1.14.-.-), encoded by unknown gene.

Genes: Thecc1EG001817t1, Thecc1EG040806t1